# Pyrimidine metabolism - Cellulomonas sp. NTE-D12
KEGG pathway celn00240
Organism: Cellulomonas sp. NTE-D12 (Prokaryotes > Bacteria > Actinomycetota > Cellulomonas)
Genes are placed on KEGG's reference pathway by orthology. The organism may not use every step.
Only part of this genome's gene assignments is listed here.
Class: Metabolism > Nucleotide metabolism

Pyrimidine deoxyribonucleotide biosynthesis, UDP => dTTP (module M00938, complete in this genome):
Step 1: UDP => dUDP. dUDP + Thioredoxin disulfide + H2O <=> Thioredoxin + UDP (R02018, EC 1.17.4.1). Catalysed by ribonucleoside-diphosphate reductase alpha chain: nrdE2 (CELD12_02290).
Step 2: dUDP <=> dUTP. ATP + dUDP <=> ADP + dUTP (R02331, EC 2.7.4.6). Catalysed by nucleoside-diphosphate kinase: ndk (CELD12_21480).
Step 3: dUTP => dUMP. dUTP + H2O <=> dUMP + Diphosphate (R02100, EC 3.6.1.23). Catalysed by dUTP diphosphatase: dut (CELD12_19450).
Step 4: dUMP => dTMP. dUMP + 5,10-Methylenetetrahydrofolate <=> Dihydrofolate + dTMP (R02101, EC 2.1.1.45). Catalysed by thymidylate synthase: thyA (CELD12_20930).
Step 5: dTMP => dTDP. ATP + dTMP <=> ADP + dTDP (R02094, EC 2.7.4.9). Catalysed by dTMP kinase: CELD12_30420.
Step 6: dTDP <=> dTTP. ATP + dTDP <=> ADP + dTTP (R02093, EC 2.7.4.6). Catalysed by nucleoside-diphosphate kinase: ndk.

Pyrimidine ribonucleotide biosynthesis, UMP => UDP/UTP,CDP/CTP (module M00052, complete in this genome):
Step 1: UMP <=> UDP. ATP + UMP <=> ADP + UDP (R00158, EC 2.7.4.22). Catalysed by uridylate kinase: pyrH (CELD12_21230).
Step 2: UDP <=> UTP. ATP + UDP <=> ADP + UTP (R00156, EC 2.7.4.6). Catalysed by nucleoside-diphosphate kinase: ndk.
Step 3: UTP => CTP. ATP + UTP + Ammonia <=> ADP + Orthophosphate + CTP (R00571, EC 6.3.4.2). Catalysed by CTP synthase: pyrG (CELD12_19850). Alternatively: ATP + UTP + L-Glutamine + H2O <=> ADP + Orthophosphate + CTP + L-Glutamate (R00573, EC 6.3.4.2). Catalysed by CTP synthase: pyrG.
Step 4: CTP <=> CDP. ATP + CDP <=> ADP + CTP (R00570, EC 2.7.4.6). Catalysed by nucleoside-diphosphate kinase: ndk.

De novo pyrimidine biosynthesis, glutamine (+ PRPP) => UMP (module M00051, partly present):
Step 1: L-Glutamine => Carbamoyl phosphate. 2 ATP + L-Glutamine + HCO3- + H2O <=> 2 ADP + Orthophosphate + L-Glutamate + Carbamoyl phosphate (R00575, EC 6.3.5.5). Catalysed by carbamoyl-phosphate synthase large subunit: carB (CELD12_18420); carbamoyl-phosphate synthase small subunit: carA (CELD12_18410).
Step 2: Carbamoyl phosphate => N-Carbamoyl-L-aspartate. Carbamoyl phosphate + L-Aspartate <=> Orthophosphate + N-Carbamoyl-L-aspartate (R01397, EC 2.1.3.2). Catalysed by aspartate carbamoyltransferase catalytic subunit: pyrB (CELD12_18380).
Step 3: N-Carbamoyl-L-aspartate <=> (S)-Dihydroorotate. (S)-Dihydroorotate + H2O <=> N-Carbamoyl-L-aspartate (R01993, EC 3.5.2.3). Catalysed by dihydroorotase: pyrC (CELD12_18390).
Step 4: (S)-Dihydroorotate <=> Orotate. (S)-Dihydroorotate + Quinone <=> Orotate + Hydroquinone (R01868, EC 1.3.5.2). Catalysed by dihydroorotate dehydrogenase: pyrD (CELD12_14260).
Step 5: Orotate + 5-Phospho-alpha-D-ribose 1-diphosphate <=> Orotidine 5'-phosphate. Orotidine 5'-phosphate + Diphosphate <=> Orotate + 5-Phospho-alpha-D-ribose 1-diphosphate (R01870, EC 2.4.2.10). Catalysed by orotate phosphoribosyltransferase: pyrE (CELD12_03940).
Step 6: Orotidine 5'-phosphate => UMP. Orotidine 5'-phosphate <=> UMP + CO2 (R00965, EC 4.1.1.23). Catalysed by orotidine-5'-phosphate decarboxylase: pyrF (CELD12_18430).

Deoxyribonucleotide biosynthesis, ADP/GDP/CDP/UDP => dATP/dGTP/dCTP/dUTP (module M00053, partly present):
Step 1: ADP => dADP. dADP + Thioredoxin disulfide + H2O <=> Thioredoxin + ADP (R02017, EC 1.17.4.1). Catalysed by ribonucleoside-diphosphate reductase alpha chain: nrdE2.
Step 2: dADP => dATP. ATP + dADP <=> ADP + dATP (R01137, EC 2.7.4.6). Catalysed by nucleoside-diphosphate kinase: ndk.
Step 3: New starting compound: GDP => dGDP. dGDP + Thioredoxin disulfide + H2O <=> GDP + Thioredoxin (R02019, EC 1.17.4.1). Catalysed by ribonucleoside-diphosphate reductase alpha chain: nrdE2.
Step 4: dGDP => dGTP. ATP + dGDP <=> ADP + dGTP (R01857, EC 2.7.4.6). Catalysed by nucleoside-diphosphate kinase: ndk.
Step 5: New starting compound: CDP => dCDP. dCDP + Thioredoxin disulfide + H2O <=> Thioredoxin + CDP (R02024, EC 1.17.4.1). Catalysed by ribonucleoside-diphosphate reductase alpha chain: nrdE2.
Step 6: dCDP <=> dCTP. ATP + dCDP <=> ADP + dCTP (R02326, EC 2.7.4.6). Catalysed by nucleoside-diphosphate kinase: ndk.
Step 7: New starting compound: UDP => dUDP. Reaction R02018 (nrdE2), as in step 1 of module M00938.
Step 8: dUDP <=> dUTP. Reaction R02331 (ndk), as in step 2 of module M00938.

Further reactions:
* 5,6-Dihydrouracil <=> 3-Ureidopropionate. 5,6-Dihydrouracil + H2O <=> 3-Ureidopropionate (R02269, EC 3.5.2.2). Catalysed by dihydropyrimidinase: hydA (CELD12_21810).
* (R)-5,6-Dihydrothymine <=> (R)-3-Ureidoisobutyrate. (R)-5,6-Dihydrothymine + H2O <=> (R)-3-Ureidoisobutyrate (R03055, EC 3.5.2.2). Catalysed by dihydropyrimidinase: hydA.
* Uracil => UMP. UMP + Diphosphate <=> Uracil + 5-Phospho-alpha-D-ribose 1-diphosphate (R00966, EC 2.4.2.9). Catalysed by uracil phosphoribosyltransferase: upp (CELD12_02360); pyrimidine operon attenuation protein / uracil phosphoribosyltransferase: pyrR (CELD12_18370).
* Uracil <=> Pseudouridine 5'-phosphate. Uracil + D-Ribose 5-phosphate <=> Pseudouridine 5'-phosphate + H2O (R01055, EC 4.2.1.70). Catalysed by pseudouridylate synthase: psuG (CELD12_30890).
* dUMP => dUDP. ATP + dUMP <=> ADP + dUDP (R02098, EC 2.7.4.9). Catalysed by dTMP kinase: CELD12_30420.
* Deoxyuridine => dUMP. ATP + Deoxyuridine <=> ADP + dUMP (R02099, EC 2.7.1.21). Catalysed by thymidine kinase: tdk (CELD12_19500).
* Deoxyuridine <=> Uracil. Deoxyuridine + Orthophosphate <=> Uracil + 2-Deoxy-D-ribose 1-phosphate (R02484, EC 2.4.2.4). Catalysed by thymidine phosphorylase: deoA (CELD12_09770).
* Thymidine => dTMP. ATP + Thymidine <=> ADP + dTMP (R01567, EC 2.7.1.21). Catalysed by thymidine kinase: tdk.
* Thymidine <=> Thymine + 2-Deoxy-D-ribose 1-phosphate. Thymidine + Orthophosphate <=> Thymine + 2-Deoxy-D-ribose 1-phosphate (R01570, EC 2.4.2.4). Catalysed by thymidine phosphorylase: deoA.
* 2'-Deoxy-5-hydroxymethylcytidine-5'-diphosphate => 2'-Deoxy-5-hydroxymethylcytidine-5'-triphosphate. 2'-Deoxy-5-hydroxymethylcytidine-5'-diphosphate + ATP <=> 2'-Deoxy-5-hydroxymethylcytidine-5'-triphosphate + ADP (R00139, EC 2.7.4.6). Catalysed by nucleoside-diphosphate kinase: ndk.
* Deoxycytidine => Deoxyuridine. Deoxycytidine + H2O <=> Deoxyuridine + Ammonia (R02485, EC 3.5.4.5). Catalysed by cytidine deaminase: cdd (CELD12_09760).
* dCTP => dUTP. dCTP + H2O <=> dUTP + Ammonia (R02325, EC 3.5.4.13). Catalysed by dCTP deaminase: dcd (CELD12_01780).
* Cytidine => Uridine. Cytidine + H2O <=> Uridine + Ammonia (R01878, EC 3.5.4.5). Catalysed by cytidine deaminase: cdd.

Modules complete in this genome:
* Pyrimidine ribonucleotide biosynthesis, UMP => UDP/UTP,CDP/CTP (M00052)
* Pyrimidine deoxyribonucleotide biosynthesis, UDP => dTTP (M00938)
